One subsystem of KBase model GCF_001028705.1, a genome-scale metabolic model of Croceicoccus naphthovorans: 12 reactions and 21 genes.
The model file names no subsystems; reactions are grouped by the subsystem or pathway that their identifiers have in BiGG, VMH, KEGG or MetaCyc, so a group may be only a fragment of its pathway.

1. 5-Amino-2-oxopentanoate:2-oxoglutarate aminotransferase, EC 2.6.1.9
   2-Oxoglutarate + L-histidinol-phosphate ⇌ L-Glutamate + imidazole acetol-phosphate  (cytosol)
   Genes: AB433_RS14500

2. N-Formyl-L-glutamate amidohydrolase, EC 3.5.1.68
   H2O + N-Formyl-L-glutamate ⇌ L-Glutamate + Formate  (cytosol)
   Genes: AB433_RS06135 and AB433_RS02180

3. 1-(5-phospho-D-ribosyl)-ATP:diphosphate phospho-alpha-D-ribosyl-transferase, EC 2.4.2.17
   ATP + PRPP → PPi + H+ + Phosphoribosyl-ATP  (cytosol)
   Genes: AB433_RS03320 or AB433_RS04145

4. Phosphoribosyl-ATP pyrophosphohydrolase, EC 3.6.1.31
   H2O + Phosphoribosyl-ATP → PPi + 2 H+ + Phosphoribosyl-AMP  (cytosol)
   Genes: AB433_RS02530 and AB433_RS07310 and AB433_RS08885

5. 1-(5-phospho-D-ribosyl)-AMP 1,6-hydrolase, EC 3.5.4.19
   H2O + Phosphoribosyl-AMP ⇌ phosphoribosylformiminoaicar-phosphate  (cytosol)
   Genes: AB433_RS02530 and AB433_RS07310 and AB433_RS08885

6. N-(5'-Phospho-D-ribosylformimino)-5-amino-1- (5''-phospho-D-ribosyl)-4-imidazolecarboxamide ketol-isomerase, EC 5.3.1.16
   H+ + phosphoribosylformiminoaicar-phosphate ⇌ phosphoribulosylformimino-AICAR-phosphate  (cytosol)
   Genes: AB433_RS07290

7. Imidazole-glycerol-3-phosphate synthase, EC 2.4.2.-, 4.1.3.-, 4.3.2.10
   L-Glutamine + phosphoribulosylformimino-AICAR-phosphate → L-Glutamate + 2 H+ + D-erythro-imidazol-glycerol-phosphate + AICAR  (cytosol)
   Genes: AB433_RS07285 and AB433_RS07295

8. D-erythro-1-(Imidazol-4-yl)glycerol 3-phosphate hydro-lyase, EC 4.2.1.19
   D-erythro-imidazol-glycerol-phosphate → H2O + imidazole acetol-phosphate  (cytosol)
   Genes: AB433_RS07280

9. L-Histidinol-phosphate phosphohydrolase, EC 3.1.3.15
   H2O + L-histidinol-phosphate → Phosphate + L-Histidinol  (cytosol)
   Genes: AB433_RS14165 and AB433_RS01410

10. L-Histidinol:NAD+ oxidoreductase, EC 1.1.1.23
   NAD + L-Histidinol ⇌ NADH + H+ + L-Histidinal  (cytosol)
   Genes: AB433_RS03315

11. L-Histidinal:NAD+ oxidoreductase, EC 1.1.1.23
   H2O + NAD + L-Histidinal → NADH + 2 H+ + L-Histidine  (cytosol)
   Genes: AB433_RS03315

12. Imidazole acetaldehyde:NAD+ oxidoreductase, EC 1.2.1.3
   H2O + NAD + Imidazole acetaldehyde → NADH + 2 H+ + 4-Imidazoleacetate  (cytosol)
   Genes: AB433_RS10445 and AB433_RS13245 and AB433_RS10200 and AB433_RS18095 and AB433_RS00740 and AB433_RS13450

Subsystem: Histidine metabolism